Cardiolipin Biosynthesis CL(22:5(4Z,7Z,10Z,13Z,16Z)/14:0/20:2(11Z,14Z)/20:2(11Z,14Z)) (SMP0673339)

Organism: Rattus norvegicus
Category: Metabolite Pathway / Metabolic
Propagated by homology from SMP

Description:
Cardiolipin (CL) is an important component of the inner mitochondrial membrane where it constitutes about 20% of the total lipid composition. It is essential for the optimal function of numerous enzymes that are involved in mitochondrial energy metabolism (Wikipedia). Cardiolipin biosynthesis occurs mainly in the mitochondria, but there also exists an alternative synthesis route for CDP-diacylglycerol that takes place in the endoplasmic reticulum. This second route may supplement this pathway. All membrane-localized enzymes are coloured dark green in the image. First, dihydroxyacetone phosphate (or glycerone phosphate) from glycolysis is used by the cytosolic enzyme glycerol-3-phosphate dehydrogenase [NAD(+)] to synthesize sn-glycerol 3-phosphate. Second, the mitochondrial outer membrane enzyme glycerol-3-phosphate acyltransferase esterifies an acyl-group to the sn-1 position of sn-glycerol 3-phosphate to form 1-acyl-sn-glycerol 3-phosphate (lysophosphatidic acid or LPA). Third, the enzyme 1-acyl-sn-glycerol-3-phosphate acyltransferase converts LPA into phosphatidic acid (PA or 1,2-diacyl-sn-glycerol 3-phosphate) by esterifying an acyl-group to the sn-2 position of the glycerol backbone. PA is then transferred to the inner mitochondrial membrane to continue cardiolipin synthesis. Fourth, magnesium-dependent phosphatidate cytidylyltransferase catalyzes the conversion of PA into CDP-diacylglycerol. Fifth, CDP-diacylglycerol--glycerol-3-phosphate 3-phosphatidyltransferase synthesizes phosphatidylglycerophosphate (PGP). Sixth, phosphatidylglycerophosphatase and protein-tyrosine phosphatase dephosphorylates PGP to form phosphatidylglycerol (PG). Last, cardiolipin synthase catalyzes the synthesis of cardiolipin by transferring a phosphatidyl group from a second CDP-diacylglycerol to PG. It requires a divalent metal cation cofactor.

References:
PMID 15057822, PMID 22673903, PMID 15489334, PMID 15632090